Methylglyoxal Metabolism in Bacillus subtilis subsp. subtilis str. 168
Subsystem of iBsu1147_modify-checkpoint (tibbdc/ecBSU1), a genome-scale metabolic model of Bacillus subtilis subsp. subtilis str. 168. It holds 3 reactions and 9 genes.
The model file names no subsystems; reactions are grouped by the subsystem or pathway that their identifiers have in BiGG, VMH, KEGG or MetaCyc, so a group may be only a fragment of its pathway.

- Glycerone phosphate → H+ + Methylglyoxal + Orthophosphate in the cytosol. Methylglyoxal synthase (EC 4.2.3.3), encoded by mgsA.
- (R)-S-Lactoylglutathione ⇌ Glutathione + Methylglyoxal in the cytosol. Possible glyoxylase family protein (Lactoylglutathione lyase) (EC 4.4.1.5);Glyoxalase family protein(BSU07160);Lactoylglutathione lyase and related lyases(BSU23930);Lactoylglutathione lyase and related lyases(BSU26940);Lactoylglutathione lyase and related lyases(BSU32660);Lactoylglutathione lyase and related lyases(BSU38370), encoded by yetH or glxA or yyaH or yqjC or yraH or glxB.
- H2O + (R)-S-Lactoylglutathione → Glutathione + H+ + (R)-Lactate in the cytosol. Metallo-beta-lactamase family protein;Similar to Hydroxyacylglutathione hydrolase, but in an organism lacking glutathione biosynthesis(BSU24790) (EC 3.1.2.6), encoded by yqgX or pksB.

Genes: mgsA, yqgX, pksB, yetH, glxA, yyaH, yqjC, yraH, glxB